One subsystem of gapfilled_cpd00003_c0 (C-CoMP-STC/GEM-mit1002), a genome-scale metabolic model of an organism or community that the file does not name: 23 reactions and 27 genes.
The model file names no subsystems; reactions are grouped by the subsystem or pathway that their identifiers have in BiGG, VMH, KEGG or MetaCyc, so a group may be only a fragment of its pathway.

reaction | equation | compartment | EC | gene rule | PMID
ATP:oxaloacetate carboxy-lyase (transphosphorylating;phosphoenolpyruvate-forming) | ATP + Oxaloacetate => ADP + CO2 + Phosphoenolpyruvate | cytosol | 4.1.1.49 | 3851 | -
2-phospho-D-glycerate hydro-lyase (phosphoenolpyruvate-forming) | 2-Phospho-D-glycerate <=> H2O + Phosphoenolpyruvate | cytosol | 4.2.1.11 | 927 | -
GTP:oxaloacetate carboxy-lyase (adding GTP;phosphoenolpyruvate-forming) | Oxaloacetate + GTP <=> CO2 + GDP + Phosphoenolpyruvate | cytosol | 4.1.1.32 | - | -
beta-D-Glucose 6-phosphate ketol-isomerase | beta-D-Glucose 6-phosphate <=> D-fructose-6-phosphate | cytosol | 5.3.1.9 | 2977 | -
(S)-Lactate:NAD+ oxidoreductase | NAD + L-Lactate <=> NADH + Pyruvate + H+ | cytosol | 1.1.1.27 | 3189 or 3602 or 3221 | -
ATP:pyruvate 2-O-phosphotransferase | ATP + Pyruvate => ADP + Phosphoenolpyruvate + H+ | cytosol | 2.7.1.40 | 2326 | -
pyruvate:thiamin diphosphate acetaldehydetransferase (decarboxylating) | Pyruvate + TPP + H+ => CO2 + 2-Hydroxyethyl-ThPP | cytosol | 1.2.4.1, 2.2.1.6, 4.1.1.1 | (488 and 487) or 2900 | -
2-(alpha-Hydroxyethyl)thiamine diphosphate:lipoamide | Lipoamide + 2-Hydroxyethyl-ThPP <=> TPP + S-Acetyldihydrolipoamide | cytosol | 1.2.4.1 | 2900 | -
acetyl-CoA:enzyme N6-(dihydrolipoyl)lysine S-acetyltransferase | Acetyl-CoA + Dihydrolipoamide <=> CoA + S-Acetyldihydrolipoamide | cytosol | 2.3.1.12 | 2899 | -
pyruvate:ferredoxin 2-oxidoreductase (CoA-acetylating) | CO2 + Acetyl-CoA + H+ + 2 Reducedferredoxin <=> CoA + Pyruvate + 2 Oxidizedferredoxin | cytosol | 1.2.7.-, 1.2.7.1 | - | -
2-Phospho-D-glycerate 2,3-phosphomutase | 2-Phospho-D-glycerate <=> 3-Phosphoglycerate | cytosol | 5.4.2.1, 5.4.2.11, 5.4.2.12 | 360 | -
ATP:3-phospho-D-glycerate 1-phosphotransferase | ATP + 3-Phosphoglycerate <=> ADP + 1,3-Bisphospho-D-glycerate | cytosol | 2.7.2.3 | 841 | -
D-Glyceraldehyde-3-phosphate:NAD+ oxidoreductase(phosphorylating) | NAD + Phosphate + Glyceraldehyde3-phosphate <=> NADH + H+ + 1,3-Bisphospho-D-glycerate | cytosol | 1.2.1.12, 1.2.1.59 | 2318 | -
D-Glyceraldehyde-3-phosphate:NADP+ oxidoreductase(phosphorylating) | NADPH + H+ + 1,3-Bisphospho-D-glycerate => NADP + Phosphate + Glyceraldehyde3-phosphate | cytosol | 1.2.1.13, 1.2.1.59 | 2311 | -
D-glyceraldehyde-3-phosphate aldose-ketose-isomerase | Glyceraldehyde3-phosphate <=> Glycerone-phosphate | cytosol | 5.3.1.1 | 1791 | -
D-glyceraldehyde 3-phosphate:NADP+ oxidoreductase | H2O + NADP + Glyceraldehyde3-phosphate <=> NADPH + 2 H+ + 3-Phosphoglycerate | cytosol | 1.2.1.9 | - | -
Ethanol:NAD+ oxidoreductase | NAD + Ethanol <=> NADH + H+ + Acetaldehyde | cytosol | 1.1.1.1, 1.1.1.71 | 616 or 1394 or 3149 or 358 or 1446 | -
Acetaldehyde:NAD+ oxidoreductase | H2O + NAD + Acetaldehyde => NADH + Acetate + 2 H+ | cytosol | 1.2.1.3, 1.2.1.5 | 517 or 3212 | -
Acetate:CoA ligase (AMP-forming) | ATP + CoA + Acetate => PPi + AMP + Acetyl-CoA + H+ | cytosol | 6.2.1.1 | 3404 | -
Acetaldehyde:NADP+ oxidoreductase | H2O + NADP + Acetaldehyde <=> NADPH + Acetate + 2 H+ | cytosol | 1.2.1.3, 1.2.1.4, 1.2.1.5 | 2377 | -
Ethanol:NADP+ oxidoreductase | NADP + Ethanol <=> NADPH + H+ + Acetaldehyde | cytosol | 1.1.1.2, 1.1.1.71 | - | -
alpha-D-Glucose 1-phosphate 1,6-phosphomutase | Glucose-1-phosphate <=> D-glucose-6-phosphate | cytosol | 5.4.2.2, 5.4.2.5 | 1472 | -
D-glucose 1-epimerase | D-Glucose <=> beta-D-Glucose | cytosol | 5.1.3.3 | 180 | -

Genes: 3851, 2900, 2326, 2318, 517, 3212, 2977, 3189, 3602, 3221, 1791, 2899, 841, 360, 616, 1394, 3149, 358, 1446, 488, 487, 927, 3404, 2311, 1472, 2377, 180

Subsystem: Glycolysis / Gluconeogenesis